KBase model GCF_000011645.1: Porphyrin and chlorophyll metabolism
Organism: Bacillus licheniformis DSM 13 = ATCC 14580
23 reactions and 19 genes.
The model file names no subsystems; reactions are grouped by the subsystem or pathway that their identifiers have in BiGG, VMH, KEGG or MetaCyc, so a group may be only a fragment of its pathway.

reaction | equation | compartment | EC | gene rule | PMID
Uroporphyrinogen I carboxy-lyase | 4 H+ + UroporphyrinogenI ⇌ 4 CO2 + CoproporphyrinogenI | cytosol | 4.1.1.37 | TRNA_RS26920 | -
5-aminolevulinate hydro-lyase (adding 5-aminolevulinate and cyclizing; porphobilinogen-forming) | 2 5-Aminolevulinate → 2 H2O + H+ + Porphobilinogen | cytosol | 4.2.1.24 | TRNA_RS36060 and TRNA_RS35370 | -
porphobilinogen:(4-[2-carboxyethyl]-3-[carboxymethyl]pyrrol-2-yl)methyltransferase (hydrolysing) | H2O + 4 Porphobilinogen → 4 NH3 + Hydroxymethylbilane | cytosol | 2.5.1.61, 4.3.1.8 | TRNA_RS36070 | -
Hydroxymethylbilane hydro-lyase(cyclizing) | Hydroxymethylbilane ⇌ H2O + UroporphyrinogenIII | cytosol | 4.2.1.75 | TRNA_RS36065 and TRNA_RS23905 | -
Uroporphyrinogen-III carboxy-lyase | 4 H+ + UroporphyrinogenIII ⇌ 4 CO2 + CoproporphyrinogenIII | cytosol | 4.1.1.37 | TRNA_RS26920 | -
coproporphyrinogen-III:S-adenosyl-L-methionine oxidoreductase(decarboxylating) | 2 S-Adenosyl-L-methionine + CoproporphyrinogenIII ⇌ 2 CO2 + 2 L-Methionine + ProtoporphyrinogenIX + 2 5'-Deoxyadenosine | cytosol | 1.3.98.3, 1.3.99.22 | TRNA_RS26770 | -
Coproporphyrinogen:oxygen oxidoreductase(decarboxylating) | O2 + 2 H+ + CoproporphyrinogenIII ⇌ 2 H2O + 2 CO2 + ProtoporphyrinogenIX | cytosol | 1.3.3.3 | TRNA_RS35080 | -
Protoporphyrinogen-IX:oxygen oxidoreductase | 3 O2 + 2 ProtoporphyrinogenIX ⇌ 6 H2O + 2 Protoporphyrin | cytosol | 1.3.3.4 | TRNA_RS26930 | -
protoheme ferro-lyase (protoporphyrin-forming) | Protoporphyrin + Fe2+ ⇌ Heme + 2 H+ | cytosol | 4.99.1.1 | TRNA_RS26925 and TRNA_RS41735 | -
protoheme IX farnesyltransferase | H2O + Heme + Farnesyldiphosphate ⇌ PPi + H+ + hemeO | cytosol | 2.5.1.- | TRNA_RS29955 | -
(S)-4-Amino-5-oxopentanoate 4,5-aminomutase | 5-Aminolevulinate ⇌ L-Glutamate1-semialdehyde | cytosol | 5.4.3.8 | TRNA_RS36055 and TRNA_RS25970 | -
L-glutamate-semialdehyde: NADP+ oxidoreductase(L-glutamyl-tRNA(Glu)-forming) | NADPH + H+ + L-Glutamyl-tRNA-Glu ⇌ NADP + L-Glutamate1-semialdehyde + tRNA-Glu | cytosol | 1.2.1.70 | TRNA_RS36080 | -
L-Glutamate:tRNA(Glu) ligase (AMP-forming) | ATP + L-Glutamate + tRNA-Glu → PPi + AMP + H+ + L-Glutamyl-tRNA-Glu | cytosol | 6.1.1.17, 6.1.1.24 | TRNA_RS22075 | -
adenosylcobinamide amidohydrolase | 1-Aminopropan-2-ol + Adenosylcobyric acid ⇌ H2O + Adenosyl cobinamide | cytosol | 3.5.1.90 | TRNA_RS38765 | -
Adenosyl cobinamide kinase | ATP + Adenosyl cobinamide → ADP + H+ + Adenosyl cobinamide phosphate | cytosol | 2.7.1.156 | - | -
Adenosyl cobinamide phosphate guanyltransferase | GTP + Adenosyl cobinamide phosphate → PPi + H+ + Adenosylcobinamide-GDP | cytosol | 2.7.7.62 | - | -
Adenosylcobalamin 5'-phosphate synthase | alpha-Ribazole + Adenosylcobinamide-GDP → H+ + GMP + Calomide | cytosol | 2.7.8.26 | - | -
Fe(II):oxygen oxidoreductase | O2 + 4 H+ + 4 Fe2+ ⇌ 2 H2O + 4 fe3 | cytosol | 1.16.3.1 | TRNA_RS38645 and TRNA_RS37355 | -
ATP:cobinamide Cobeta-adenosyltransferase | ATP + H+ + Cobinamide → Triphosphate + Adenosyl cobinamide | cytosol | 2.5.1.17 | - | -
S-Adenosyl-L-methionine:uroporphyrin-III C-methyltransferase | NAD + Precorrin 2 → NADH + 2 H+ + Sirohydrochlorin | cytosol | 1.3.1.76 | - | -
S-Adenosyl-L-methionine:uroporphyrin-III C-methyltransferase | Sirohydrochlorin + Fe2+ → 2 H+ + Siroheme | cytosol | 4.99.1.4 | - | -
Nicotinate-nucleotide:dimethylbenzimidazole phospho-D-ribosyltransferase | Nicotinate ribonucleotide + Dimethylbenzimidazole → H+ + Niacin + alpha-Ribazole 5'-phosphate | cytosol | 2.4.2.21 | - | -
alpha-ribazole 5-phosphate phosphatase | H2O + alpha-Ribazole 5'-phosphate → Phosphate + alpha-Ribazole | cytosol | 3.1.3.73 | - | -